# Cardiolipin Biosynthesis CL(13:0/i-14:0/15:0/i-18:0) (SMP0271803)

Organism: Mus musculus
Category: Metabolite Pathway / Metabolic

## Summary
Cardiolipin (CL) is an important component of the inner mitochondrial membrane where it constitutes about 20% of the total lipid composition. It is essential for the optimal function of numerous enzymes that are involved in mitochondrial energy metabolism (Wikipedia). Cardiolipin biosynthesis occurs mainly in the mitochondria, but there also exists an alternative synthesis route for CDP-diacylglycerol that takes place in the endoplasmic reticulum. This second route may supplement this pathway. All membrane-localized enzymes are coloured dark green in the image. First, dihydroxyacetone phosphate (or glycerone phosphate) from glycolysis is used by the cytosolic enzyme glycerol-3-phosphate dehydrogenase [NAD(+)] to synthesize sn-glycerol 3-phosphate. Second, the mitochondrial outer membrane enzyme glycerol-3-phosphate acyltransferase esterifies an acyl-group to the sn-1 position of sn-glycerol 3-phosphate to form 1-acyl-sn-glycerol 3-phosphate (lysophosphatidic acid or LPA). Third, the enzyme 1-acyl-sn-glycerol-3-phosphate acyltransferase converts LPA into phosphatidic acid (PA or 1,2-diacyl-sn-glycerol 3-phosphate) by esterifying an acyl-group to the sn-2 position of the glycerol backbone. PA is then transferred to the inner mitochondrial membrane to continue cardiolipin synthesis. Fourth, magnesium-dependent phosphatidate cytidylyltransferase catalyzes the conversion of PA into CDP-diacylglycerol. Fifth, CDP-diacylglycerol--glycerol-3-phosphate 3-phosphatidyltransferase synthesizes phosphatidylglycerophosphate (PGP). Sixth, phosphatidylglycerophosphatase and protein-tyrosine phosphatase dephosphorylates PGP to form phosphatidylglycerol (PG). Last, cardiolipin synthase catalyzes the synthesis of cardiolipin by transferring a phosphatidyl group from a second CDP-diacylglycerol to PG. It requires a divalent metal cation cofactor.

## References
PMID 3027100, PMID 3755721, PMID 3015943, PMID 1721057, PMID 16682971, PMID 16141072